inosine-5'-phosphate biosynthesis I in an organism or community that the file does not name
Subsystem of filtered-Reactions.tbl (DriesClose/Validation-PaRMMoSaHN), a genome-scale metabolic model of an organism or community that the file does not name. It holds 3 reactions and 2 genes.

1. IMP 1,2-hydrolase (decyclizing), EC 3.5.4.10
   H2O + IMP ⇌ FAICAR  (cytosol)
   Genes: EGBHEG_18820
   KEGG R01127; MetaNetX MNXR100783

2. 10-Formyltetrahydrofolate:5'-phosphoribosyl-5-amino-4-imidazolecarboxamide formyltransferase, EC 2.1.2.3
   10-Formyltetrahydrofolate + AICAR ⇌ Tetrahydrofolate + FAICAR  (cytosol)
   Genes: EGBHEG_18820
   KEGG R04560; MetaNetX MNXR95639

3. 1-(5-Phosphoribosyl)-5-amino-4-carboxyimidazole:L-aspartate ligase (ADP-forming), EC 6.3.2.6
   ATP + L-Aspartate + 5'-Phosphoribosyl-4-carboxy-5-aminoimidazole → Phosphate + H+ + ADP + SAICAR  (cytosol)
   Genes: EGBHEG_18800
   MetaNetX MNXR103158

Genes: EGBHEG_18820, EGBHEG_18800